seed:Phosphate metabolism in Pseudomonas putida KT2440
Subsystem of Pseudomonas putida KT2440 merged with RP_model_1_4 (brsynth/rptools), a genome-scale metabolic model of Pseudomonas putida KT2440. It holds 3 reactions and 3 genes.

reaction | equation | compartment | EC | gene rule | PMID
R4E465480 | guanosine 3'-diphosphate 5'-triphosphate + H2O <=> H(+) + guanosine 3',5'-bis(diphosphate) + phosphate | cytoplasm | 3.6.1.11, 3.6.1.40 | Q88CG5_PSEPK | -
R6922C0AF | NADH + NADP(+) <=> NADPH + NAD(+) | cytoplasm | 1.6.1.1, 1.6.1.2, 1.6.1.3 | STHA_PSEPK | -
RE97914BB | diphosphate + H2O => H(+) + 2 phosphate | cytoplasm | 3.6.1.1 | IPYR_PSEPK | -